One subsystem of AGORA 1.03 Brevibacterium linens BL2, a genome-scale metabolic model of Brevibacterium linens BL2: 128 reactions and 20 genes.

1. 1-tetradecanoyl-sn-glycerol 3-phosphate O-acyltransferase (n-C12:0), EC 2.3.1.51
   1-acyl-sn-glycerol 3-phosphate(2-) + Dodecanoyl-ACP (n-C12:0ACP) → acyl carrier protein + 1,2-didodecanoyl-sn-glycerol 3-phosphate  (cytosol)
   Genes: g.878.peg.927 or g.878.peg.2892

2. 2-methylbutanoyl-CoA[acyl-carrier-protein] transferase
   2-methylbutanoyl-CoA(4-) + acyl carrier protein ⇌ 2-methylbutanoyl-ACP,2-methylbutyryl-ACP + Coenzyme A  (cytosol)
   Genes: g.878.peg.210

3. 14-methyl-hexa-decanoyl-ACP[acyl-carrier-protein] transferase
   14-methyl-hexa-decanoyl-ACP + Coenzyme A ⇌ acyl carrier protein + fa12coa,Anteiso-C17:0 CoA Anteisoheptadecanoyl-CoA  (cytosol)
   Genes: g.878.peg.210

4. 12-methyl-tetra-decanoyl-ACP[acyl-carrier-protein] transferase
   12-methyl-tetra-decanoyl-ACP + Coenzyme A ⇌ acyl carrier protein + fa4coa,Anteiso-C15:0 CoA Anteisopentadecanoyl-CoA  (cytosol)
   Genes: g.878.peg.210

5. 2-methylpropionyl-CoA[acyl-carrier-protein] transferase
   acyl carrier protein + isobutyryl-CoA(4-) ⇌ 2-methylpropionyl-ACP,isobutyryl-ACP + Coenzyme A  (cytosol)
   Genes: g.878.peg.210

6. 14-methyl-pentadecanoyl-ACP[acyl-carrier-protein] transferase
   14-methyl-pentadecanoyl-ACP + Coenzyme A ⇌ acyl carrier protein + fa6coa,Iso-C16:0 CoA Isohexadecanoyl-CoA  (cytosol)
   Genes: g.878.peg.210

7. 15-methyl-hexa-decanoyl-ACP[acyl-carrier-protein] transferase
   15-methyl-hexa-decanoyl-ACP + Coenzyme A ⇌ acyl carrier protein + fa11coa, Iso-C17:0 CoA Isoheptadecanoyl-CoA  (cytosol)
   Genes: g.878.peg.210

8. 13-methyl-tetra-decanoyl-ACP[acyl-carrier-protein] transferase
   13-methyl-tetra-decanoyl-ACP + Coenzyme A ⇌ acyl carrier protein + fa3coa,Iso-C15:0 CoA Isopentadecanoyl-CoA  (cytosol)
   Genes: g.878.peg.210

9. 12-methyl-tridecanoyl-ACP[acyl-carrier-protein] transferase
   12-methyl-tridecanoyl-ACP + Coenzyme A ⇌ acyl carrier protein + fa1coa,Iso-C14:0 CoA Isotetradecanoyl-CoA  (cytosol)
   Genes: g.878.peg.210

10. 3-methylbutanoyl-CoA[acyl-carrier-protein] transferase
   acyl carrier protein + Isovaleryl-CoA ⇌ 3-methylbutanoyl-ACP,isovaleryl-ACP + Coenzyme A  (cytosol)
   Genes: g.878.peg.210

11. hexadecanoyl-ACP[acyl-carrier-protein] transferase
   Coenzyme A + Palmitoyl-ACP (n-C16:0ACP) ⇌ acyl carrier protein + Palmitoyl-CoA (n-C16:0CoA)  (cytosol)
   Genes: g.878.peg.210

12. stearyl-ACP[acyl-carrier-protein] transferase
   Coenzyme A + Octadecanoyl-ACP (n-C18:0ACP) ⇌ acyl carrier protein + Stearoyl-CoA (n-C18:0CoA)  (cytosol)
   Genes: g.878.peg.210

13. tetradecanoyl-ACP[acyl-carrier-protein] transferase
   Coenzyme A + Myristoyl-ACP (n-C14:0ACP) ⇌ acyl carrier protein + Tetradecanoyl-CoA (n-C14:0CoA)  (cytosol)
   Genes: g.878.peg.210

14. myristoyl-1-acylglycerol-3-phosphate O-acyltransferase
   1-tetradecanoyl-sn-glycerol 3-phosphate + Tetradecanoyl-CoA (n-C14:0CoA) → Coenzyme A + 1,2-ditetradecanoyl-sn-glycerol 3-phosphate  (cytosol)
   Genes: g.878.peg.2892 or g.878.peg.927

15. CDP-diacylglycerol synthetase (n-C14:0), EC 2.7.7.41
   CTP + proton + 1,2-ditetradecanoyl-sn-glycerol 3-phosphate → CDP-1,2-ditetradecanoylglycerol + Diphosphate  (cytosol)
   Genes: g.878.peg.119

16. Phosphatidylglycerol synthase (n-C14:0)
   CDP-1,2-ditetradecanoylglycerol + Glycerol 3-phosphate → CMP + proton + Phosphatidylglycerophosphate (ditetradecanoyl, n-C14:0)  (cytosol)
   Genes: g.878.peg.2041 or g.878.peg.3529

17. stearoyl-1-acylglycerol-3-phosphate O-acyltransferase
   1-octadecanoyl-sn-glycerol 3-phosphate + Stearoyl-CoA (n-C18:0CoA) → Coenzyme A + 1,2-dioctadecanoyl-sn-glycerol 3-phosphate  (cytosol)
   Genes: g.878.peg.2892 or g.878.peg.927

18. CDP-diacylglycerol synthetase (n-C18:0), EC 2.7.7.41
   CTP + proton + 1,2-dioctadecanoyl-sn-glycerol 3-phosphate → CDP-1,2-dioctadecanoylglycerol + Diphosphate  (cytosol)
   Genes: g.878.peg.119

19. Phosphatidylglycerol synthase (n-C18:0), EC 2.7.8.5
   CDP-1,2-dioctadecanoylglycerol + Glycerol 3-phosphate → CMP + proton + Phosphatidylglycerophosphate (dioctadecanoyl, n-C18:0)  (cytosol)
   Genes: g.878.peg.3529 or g.878.peg.2041

20. phosphatidylglycerol phosphate phosphatase (n-C18:0), EC 3.1.3.27
   Water + Phosphatidylglycerophosphate (dioctadecanoyl, n-C18:0) → Phosphatidylglycerol (dioctadecanoyl, n-C18:0) + hydrogenphosphate  (cytosol)
   Genes: unknown gene

21. stearoyl-cardiolipin synthase
   2 Phosphatidylglycerol (dioctadecanoyl, n-C18:0) ⇌ cardiolipin (tetraoctadecanoyl, n-C18:0) + Glycerol  (cytosol)
   Genes: g.878.peg.868 or g.878.peg.3578

22. myristoyl-cardiolipin synthase
   2 Phosphatidylglycerol (ditetradecanoyl, n-C14:0) ⇌ cardiolipin (tetratetradecanoyl, n-C14:0) + Glycerol  (cytosol)
   Genes: g.878.peg.868 or g.878.peg.3578

23. palmitoyl-cardiolipin synthase
   2 Phosphatidylglycerol (dihexadecanoyl, n-C16:0) ⇌ cardiolipin (tetrahexadecanoyl, n-C16:0) + Glycerol  (cytosol)
   Genes: g.878.peg.868 or g.878.peg.3578

24. anteisopentadecanoyl-cardiolipin synthase
   2 Phosphatidylglycerol (12-methyl-tetradecanoyl, anteiso-C15) ⇌ cardiolipin (12-methyl-tetradecanoyl, anteiso-C15) + Glycerol  (cytosol)
   Genes: g.878.peg.868 or g.878.peg.3578

25. anteisoheptadecanoyl-cardiolipin synthase
   2 Phosphatidylglycerol (14-methyl-hexadecanoyl, anteiso-C17) ⇌ cardiolipin (14-methyl-hexadecanoyl, anteiso-C17) + Glycerol  (cytosol)
   Genes: g.878.peg.868 or g.878.peg.3578

26. isotetradecanoyl-cardiolipin synthase
   2 Phosphatidylglycerol (12-methyltridecanoyl, iso-C14) ⇌ cardiolipin (12-methyl-tridecanoyl, iso-C14) + Glycerol  (cytosol)
   Genes: g.878.peg.868 or g.878.peg.3578

27. isopentadecanoyl-cardiolipin synthase
   2 Phosphatidylglycerol (13-methyltetradecanoyl, iso-C15) ⇌ cardiolipin (13-methyl-tetradecanoyl, iso-C15) + Glycerol  (cytosol)
   Genes: g.878.peg.868 or g.878.peg.3578

28. isohexadecanoyl-cardiolipin synthase
   2 Phosphatidylglycerol (14-methylpentadecanoyl, iso-C16) ⇌ cardiolipin (14-methyl-pentadecanoyl, iso-C16) + Glycerol  (cytosol)
   Genes: g.878.peg.3578 or g.878.peg.868

29. isoheptadecanoyl-cardiolipin synthase
   2 Phosphatidylglycerol (15-methyl-hexadecanoyl, iso-C17) ⇌ cardiolipin (15-methyl-hexadecanoyl, iso-C17) + Glycerol  (cytosol)
   Genes: g.878.peg.3578 or g.878.peg.868

30. Glycerol Kinase, EC 2.7.1.30
   ATP + Glycerol → ADP + Glycerol 3-phosphate + proton  (cytosol)
   Genes: g.878.peg.616

31. glycerol-3-phosphate acyltransferase (C18:0), EC 2.3.1.15
   Glycerol 3-phosphate + Octadecanoyl-ACP (n-C18:0ACP) → 1-octadecanoyl-sn-glycerol 3-phosphate + acyl carrier protein  (cytosol)

32. 1-octadecanoyl-sn-glycerol 3-phosphate O-acyltransferase (n-C18:0), EC 2.3.1.51
   1-octadecanoyl-sn-glycerol 3-phosphate + Octadecanoyl-ACP (n-C18:0ACP) → acyl carrier protein + 1,2-dioctadecanoyl-sn-glycerol 3-phosphate  (cytosol)
   Genes: g.878.peg.2892 or g.878.peg.927

33. Lysophospholipase L1 (2-acylglycerophosphotidate, n-C18:0)
   1-octadecanoyl-sn-glycerol 3-phosphate + Water → Glycerol 3-phosphate + proton + octadecanoate (n-C18:0)  (cytosol)
   Genes: g.878.peg.1994

34. anteisoheptadecanoyl-glycerol-3-phosphate O-acyltransferase
   fa12coa,Anteiso-C17:0 CoA Anteisoheptadecanoyl-CoA + Glycerol 3-phosphate → 1-anteisoheptadecanoyl-sn-glycerol 3-phosphate (14-methyl-hexadecanoyl, anteiso-C17) + Coenzyme A  (cytosol)
   Genes: unknown gene

35. anteisoheptadecanoyl-1-acylglycerol-3-phosphate O-acyltransferase
   1-anteisoheptadecanoyl-sn-glycerol 3-phosphate (14-methyl-hexadecanoyl, anteiso-C17) + fa12coa,Anteiso-C17:0 CoA Anteisoheptadecanoyl-CoA → Coenzyme A + 1,2-dianteisoheptadecanoyl-sn-glycerol 3-phosphate (14-methyl-hexadecanoyl, anteiso-C17)  (cytosol)
   Genes: g.878.peg.2892 or g.878.peg.927

36. anteisoheptadecanoyl-phosphatidate cytidylyltransferase
   CTP + proton + 1,2-dianteisoheptadecanoyl-sn-glycerol 3-phosphate (14-methyl-hexadecanoyl, anteiso-C17) → CDP-1,2-dianteisoheptadecanoylglycerol (14-methyl-hexadecanoyl, anteiso-C17) + Diphosphate  (cytosol)
   Genes: g.878.peg.119

37. anteisoheptadecanoyl-CDPdiacylglycerolsn-glycerol-3-phosphate 3-phosphatidyltransferase
   CDP-1,2-dianteisoheptadecanoylglycerol (14-methyl-hexadecanoyl, anteiso-C17) + Glycerol 3-phosphate → CMP + proton + Phosphatidylglycerophosphate (14-methyl-hexadecanoyl, anteiso-C17)  (cytosol)
   Genes: g.878.peg.2041 or g.878.peg.3529

38. anteisoheptadecanoyl-Phosphatidylglycerophosphate phosphohydrolase
   Water + Phosphatidylglycerophosphate (14-methyl-hexadecanoyl, anteiso-C17) → Phosphatidylglycerol (14-methyl-hexadecanoyl, anteiso-C17) + hydrogenphosphate  (cytosol)
   Genes: unknown gene

39. anteisoheptadecanoyl-CDPdiacylglycerol-serine O-phosphatidyltransferase
   CDP-1,2-dianteisoheptadecanoylglycerol (14-methyl-hexadecanoyl, anteiso-C17) + L-serine → CMP + proton + Phosphatidylserine (14-methyl-hexadecanoyl, anteiso-C17)  (cytosol)
   Genes: unknown gene

40. anteisoheptadecanoyl-phosphatidylserine decarboxylase
   proton + Phosphatidylserine (14-methyl-hexadecanoyl, anteiso-C17) → carbon dioxide + Phosphatidylethanolamine (14-methyl-hexadecanoyl, anteiso-C17)  (cytosol)
   Genes: unknown gene

41. isoheptadecanoyl-glycerol-3-phosphate O-acyltransferase
   Glycerol 3-phosphate + fa11coa, Iso-C17:0 CoA Isoheptadecanoyl-CoA → 1-isoheptadecanoyl-sn-glycerol 3-phosphate (15-methyl-hexadecanoyl, iso-C17) + Coenzyme A  (cytosol)
   Genes: unknown gene

42. isoheptadecanoyl-1-acylglycerol-3-phosphate O-acyltransferase
   1-isoheptadecanoyl-sn-glycerol 3-phosphate (15-methyl-hexadecanoyl, iso-C17) + fa11coa, Iso-C17:0 CoA Isoheptadecanoyl-CoA → Coenzyme A + 1,2-diisoheptadecanoyl-sn-glycerol 3-phosphate (15-methyl-hexadecanoyl, iso-C17)  (cytosol)
   Genes: g.878.peg.927 or g.878.peg.2892

43. isoheptadecanoyl-phosphatidate cytidylyltransferase
   CTP + proton + 1,2-diisoheptadecanoyl-sn-glycerol 3-phosphate (15-methyl-hexadecanoyl, iso-C17) → CDP-1,2-diisoheptadecanoylglycerol (15-methyl-hexadecanoyl, iso-C17) + Diphosphate  (cytosol)
   Genes: g.878.peg.119

44. isoheptadecanoyl-CDPdiacylglycerolsn-glycerol-3-phosphate 3-phosphatidyltransferase
   CDP-1,2-diisoheptadecanoylglycerol (15-methyl-hexadecanoyl, iso-C17) + Glycerol 3-phosphate → CMP + proton + Phosphatidylglycerophosphate (15-methyl-hexadecanoyl, iso-C17)  (cytosol)
   Genes: g.878.peg.2041 or g.878.peg.3529

45. isoheptadecanoyl-Phosphatidylglycerophosphate phosphohydrolase
   Water + Phosphatidylglycerophosphate (15-methyl-hexadecanoyl, iso-C17) → Phosphatidylglycerol (15-methyl-hexadecanoyl, iso-C17) + hydrogenphosphate  (cytosol)
   Genes: unknown gene

46. isoheptadecanoyl-CDPdiacylglycerol-serine O-phosphatidyltransferase
   CDP-1,2-diisoheptadecanoylglycerol (15-methyl-hexadecanoyl, iso-C17) + L-serine → CMP + proton + Phosphatidylserine (15-methyl-hexadecanoyl, iso-C17)  (cytosol)
   Genes: unknown gene

47. isoheptadecanoyl-phosphatidylserine decarboxylase
   proton + Phosphatidylserine (15-methyl-hexadecanoyl, iso-C17) → carbon dioxide + Phosphatidylethanolamine (15-methyl-hexadecanoyl, iso-C17)  (cytosol)
   Genes: unknown gene

48. glycerol-3-phosphate cytidylyltransferase, EC 2.7.7.39
   CTP + Glycerol 3-phosphate + proton → CDPglycerol + Diphosphate  (cytosol)
   Genes: g.878.peg.3640

49. Glycerol-3-Phosphate Dehydrogenase (NAD), EC 1.1.1.8, 1.1.1.94
   Glycerol 3-phosphate + Nicotinamide adenine dinucleotide ⇌ Dihydroxyacetone phosphate + proton + Nicotinamide adenine dinucleotide - reduced  (cytosol)
   Genes: g.878.peg.802 or g.878.peg.802

50. Alkaline Phosphatase, EC 3.1.3, 3.1.3.1, 3.1.3.2
   Dihydroxyacetone phosphate + Water → glycerone + hydrogenphosphate  (cytosol)
   Genes: g.878.peg.488

51. glycerol-3-phosphate dehydrogenase (NADP), EC 1.1.1.94
   Glycerol 3-phosphate + Nicotinamide adenine dinucleotide phosphate ⇌ Dihydroxyacetone phosphate + proton + Nicotinamide adenine dinucleotide phosphate - reduced  (cytosol)
   Genes: g.878.peg.802 or g.878.peg.802

52. glycerol 3 phosphate dehydrogenase FAD irreversible
   Flavin adenine dinucleotide oxidized + Glycerol 3-phosphate → Dihydroxyacetone phosphate + Flavin adenine dinucleotide reduced  (cytosol)
   Genes: g.878.peg.3063 or g.878.peg.970

53. Phosphatidylglycerol synthase (n-C12:0), EC 2.7.8.5
   CDP-1,2-didodecanoylglycerol + Glycerol 3-phosphate → CMP + proton + Phosphatidylglycerophosphate (didodecanoyl, n-C12:0)  (cytosol)
   Genes: g.878.peg.2041 or g.878.peg.3529

54. Phosphatidylglycerol synthase (n-C14:1)
   CDP-1,2-ditetradec-7-enoylglycerol + Glycerol 3-phosphate → CMP + proton + Phosphatidylglycerophosphate (ditetradec-7-enoyl, n-C14:1)  (cytosol)
   Genes: g.878.peg.2041 or g.878.peg.3529

55. Phosphatidylglycerol synthase (n-C16:0), EC 2.7.8.5
   CDP-1,2-dihexadecanoylglycerol + Glycerol 3-phosphate → CMP + proton + Phosphatidylglycerophosphate (dihexadecanoyl, n-C16:0)  (cytosol)
   Genes: g.878.peg.3529 or g.878.peg.2041

56. Phosphatidylglycerol synthase (n-C16:1), EC 2.7.8.5
   CDP-1,2-dihexadec-9-enoylglycerol + Glycerol 3-phosphate → CMP + proton + Phosphatidylglycerophosphate (dihexadec-9-enoyl, n-C16:1)  (cytosol)
   Genes: g.878.peg.2041 or g.878.peg.3529

57. Phosphatidylglycerol synthase (n-C18:1), EC 2.7.8.5
   CDP-1,2-dioctadec-11-enoylglycerol + Glycerol 3-phosphate → CMP + proton + Phosphatidylglycerophosphate (dioctadec-11-enoyl, n-C18:1)  (cytosol)
   Genes: g.878.peg.2041 or g.878.peg.3529

58. anteisopentadecanoyl-CDPdiacylglycerolsn-glycerol-3-phosphate 3-phosphatidyltransferase
   CDP-1,2-dianteisopentadecanoylglycerol (12-methyl-tetradecanoyl, anteiso-C15) + Glycerol 3-phosphate → CMP + proton + Phosphatidylglycerophosphate (12-methyl-tetradecanoyl, anteiso-C15)  (cytosol)
   Genes: g.878.peg.3529 or g.878.peg.2041

59. isotetradecanoyl-CDPdiacylglycerolsn-glycerol-3-phosphate 3-phosphatidyltransferase
   CDP-1,2-diisotetradecanoylglycerol (12-methyl-tridecanoyl, iso-C14) + Glycerol 3-phosphate → CMP + proton + Phosphatidylglycerophosphate (12-methyltridecanoyl, iso-C14)  (cytosol)
   Genes: g.878.peg.3529 or g.878.peg.2041

60. isopentadecanoyl-CDPdiacylglycerolsn-glycerol-3-phosphate 3-phosphatidyltransferase
   CDP-1,2-diisopentadecanoylglycerol (13-methyl-tetradecanoyl, iso-C15) + Glycerol 3-phosphate → CMP + proton + Phosphatidylglycerophosphate (13-methyltetradecanoyl, iso-C15)  (cytosol)
   Genes: g.878.peg.3529 or g.878.peg.2041

61. isohexadecanoyl-CDPdiacylglycerolsn-glycerol-3-phosphate 3-phosphatidyltransferase
   CDP-1,2-diisohexadecanoylglycerol (14-methyl-pentadecanoyl, iso-C16) + Glycerol 3-phosphate → CMP + proton + Phosphatidylglycerophosphate (14-methylpentadecanoyl, iso-C16)  (cytosol)
   Genes: g.878.peg.2041 or g.878.peg.3529

62. Phosphatidylserine syntase (n-C18:0), EC 2.7.8.8
   CDP-1,2-dioctadecanoylglycerol + L-serine → CMP + proton + phosphatidylserine (dioctadecanoyl, n-C18:0)  (cytosol)
   Genes: unknown gene

63. Phosphatidylserine decarboxylase (n-C18:0), EC 4.1.1.65
   proton + phosphatidylserine (dioctadecanoyl, n-C18:0) → carbon dioxide + phosphatidylethanolamine (dioctadecanoyl, n-C18:0)  (cytosol)
   Genes: unknown gene

64. palmitoyl-1-acylglycerol-3-phosphate O-acyltransferase
   1-hexadecanoyl-sn-glycerol 3-phosphate + Palmitoyl-CoA (n-C16:0CoA) → Coenzyme A + 1,2-dihexadecanoyl-sn-glycerol 3-phosphate  (cytosol)
   Genes: g.878.peg.927 or g.878.peg.2892

65. CDP-diacylglycerol synthetase (n-C16:0), EC 2.7.7.41
   CTP + proton + 1,2-dihexadecanoyl-sn-glycerol 3-phosphate → CDP-1,2-dihexadecanoylglycerol + Diphosphate  (cytosol)
   Genes: g.878.peg.119

66. isotetradecanoyl-1-acylglycerol-3-phosphate O-acyltransferase
   1-isotetradecanoyl-sn-glycerol 3-phosphate (12-methyl-tridecanoyl, iso-C14) + fa1coa,Iso-C14:0 CoA Isotetradecanoyl-CoA → Coenzyme A + proton + 1,2-diisotetradecanoyl-sn-glycerol 3-phosphate (12-methyl-tridecanoyl, iso-C14)  (cytosol)
   Genes: g.878.peg.2892 or g.878.peg.927

67. isotetradecanoyl-phosphatidate cytidylyltransferase
   CTP + proton + 1,2-diisotetradecanoyl-sn-glycerol 3-phosphate (12-methyl-tridecanoyl, iso-C14) → CDP-1,2-diisotetradecanoylglycerol (12-methyl-tridecanoyl, iso-C14) + Diphosphate  (cytosol)
   Genes: g.878.peg.119

68. isopentadecanoyl-1-acylglycerol-3-phosphate O-acyltransferase
   1-isopentadecanoyl-sn-glycerol 3-phosphate (13-methyl-tetradecanoyl, iso-C15) + fa3coa,Iso-C15:0 CoA Isopentadecanoyl-CoA → Coenzyme A + proton + 1,2-diisopentadecanoyl-sn-glycerol 3-phosphate (13-methyl-tetradecanoyl, iso-C15)  (cytosol)
   Genes: g.878.peg.927 or g.878.peg.2892

69. isopentadecanoyl-phosphatidate cytidylyltransferase
   CTP + proton + 1,2-diisopentadecanoyl-sn-glycerol 3-phosphate (13-methyl-tetradecanoyl, iso-C15) → CDP-1,2-diisopentadecanoylglycerol (13-methyl-tetradecanoyl, iso-C15) + Diphosphate  (cytosol)
   Genes: g.878.peg.119

70. isohexadecanoyl-1-acylglycerol-3-phosphate O-acyltransferase
   1-isohexadecanoyl-sn-glycerol 3-phosphate (14-methyl-pentadecanoyl, iso-C16) + fa6coa,Iso-C16:0 CoA Isohexadecanoyl-CoA → Coenzyme A + proton + 1,2-diisohexadecanoyl-sn-glycerol 3-phosphate (14-methyl-pentadecanoyl, iso-C16)  (cytosol)
   Genes: g.878.peg.927 or g.878.peg.2892

71. isohexadecanoyl-phosphatidate cytidylyltransferase
   CTP + proton + 1,2-diisohexadecanoyl-sn-glycerol 3-phosphate (14-methyl-pentadecanoyl, iso-C16) → CDP-1,2-diisohexadecanoylglycerol (14-methyl-pentadecanoyl, iso-C16) + Diphosphate  (cytosol)
   Genes: g.878.peg.119

72. anteisopentadecanoyl-1-acylglycerol-3-phosphate O-acyltransferase
   1-anteisopentadecanoyl-sn-glycerol 3-phosphate (12-methyl-tetradecanoyl, anteiso-C15) + fa4coa,Anteiso-C15:0 CoA Anteisopentadecanoyl-CoA → Coenzyme A + proton + 1,2-dianteisopentadecanoyl-sn-glycerol 3-phosphate (12-methyl-tetradecanoyl, anteiso-C15)  (cytosol)
   Genes: g.878.peg.927 or g.878.peg.2892

73. anteisopentadecanoyl-phosphatidate cytidylyltransferase
   CTP + proton + 1,2-dianteisopentadecanoyl-sn-glycerol 3-phosphate (12-methyl-tetradecanoyl, anteiso-C15) → CDP-1,2-dianteisopentadecanoylglycerol (12-methyl-tetradecanoyl, anteiso-C15) + Diphosphate  (cytosol)
   Genes: g.878.peg.119

74. CDP-diacylglycerol synthetase (n-C12:0), EC 2.7.7.41
   CTP + proton + 1,2-didodecanoyl-sn-glycerol 3-phosphate → CDP-1,2-didodecanoylglycerol + Diphosphate  (cytosol)
   Genes: g.878.peg.119

75. 1-tetradecanoyl-sn-glycerol 3-phosphate O-acyltransferase (n-C14:0), EC 2.3.1.51
   1-tetradecanoyl-sn-glycerol 3-phosphate + Myristoyl-ACP (n-C14:0ACP) → acyl carrier protein + 1,2-ditetradecanoyl-sn-glycerol 3-phosphate  (cytosol)
   Genes: g.878.peg.927 or g.878.peg.2892

76. 1-tetradec-7-enoyl-sn-glycerol 3-phosphate O-acyltransferase (n-C14:1), EC 2.3.1.51
   1-tetradec-7-enoyl-sn-glycerol 3-phosphate + cis-tetradec-7-enoyl-[acyl-carrier protein] (n-C14:1) → acyl carrier protein + 1,2-ditetradec-7-enoyl-sn-glycerol 3-phosphate  (cytosol)
   Genes: g.878.peg.927 or g.878.peg.2892

77. CDP-diacylglycerol synthetase (n-C14:1), EC 2.7.7.41
   CTP + proton + 1,2-ditetradec-7-enoyl-sn-glycerol 3-phosphate → CDP-1,2-ditetradec-7-enoylglycerol + Diphosphate  (cytosol)
   Genes: g.878.peg.119

78. 1-hexadecanoyl-sn-glycerol 3-phosphate O-acyltransferase (n-C16:0), EC 2.3.1.51
   1-hexadecanoyl-sn-glycerol 3-phosphate + Palmitoyl-ACP (n-C16:0ACP) → acyl carrier protein + 1,2-dihexadecanoyl-sn-glycerol 3-phosphate  (cytosol)
   Genes: g.878.peg.927 or g.878.peg.2892

79. 1-hexadec-7-enoyl-sn-glycerol 3-phosphate O-acyltransferase (n-C16:1), EC 2.3.1.51
   1-hexadec-9-enoyl-sn-glycerol 3-phosphate + cis-hexadec-9-enoyl-[acyl-carrier protein] (n-C16:1) → acyl carrier protein + 1,2-dihexadec-9-enoyl-sn-glycerol 3-phosphate  (cytosol)
   Genes: g.878.peg.2892 or g.878.peg.927

80. CDP-diacylglycerol synthetase (n-C16:1), EC 2.7.7.41
   CTP + proton + 1,2-dihexadec-9-enoyl-sn-glycerol 3-phosphate → CDP-1,2-dihexadec-9-enoylglycerol + Diphosphate  (cytosol)
   Genes: g.878.peg.119

81. 1-octadec-7-enoyl-sn-glycerol 3-phosphate O-acyltransferase (n-C18:1), EC 2.3.1.51
   1-octadec-11-enoyl-sn-glycerol 3-phosphate + cis-octadec-11-enoyl-[acyl-carrier protein] (n-C18:1) → acyl carrier protein + 1,2-dioctadec-11-enoyl-sn-glycerol 3-phosphate  (cytosol)
   Genes: g.878.peg.2892 or g.878.peg.927

82. CDP-diacylglycerol synthetase (n-C18:1), EC 2.7.7.41
   CTP + proton + 1,2-dioctadec-11-enoyl-sn-glycerol 3-phosphate → CDP-1,2-dioctadec-11-enoylglycerol + Diphosphate  (cytosol)
   Genes: g.878.peg.119

83. S-adenosylhomocysteine nucleosidase, EC 3.2.2.9
   S-Adenosyl-L-homocysteine + Water → Adenine + S-Ribosyl-L-homocysteine  (cytosol)

84. Glycerophosphodiester Phosphodiesterase (Glycerophosphocholine), EC 3.1.4.2, 3.1.4.46
   sn-Glycero-3-phosphocholine + Water → Choline + Glycerol 3-phosphate + proton  (cytosol)
   Genes: g.878.peg.1121 or g.878.peg.2030 or g.878.peg.77 or g.878.peg.384

85. Lysophospholipase L1 (2-acylglycerophosphotidate, n-C12:0)
   1-acyl-sn-glycerol 3-phosphate(2-) + Water → laurate + Glycerol 3-phosphate + proton  (cytosol)
   Genes: g.878.peg.1994

86. Lysophospholipase L1 (2-acylglycerophosphotidate, n-C14:0)
   1-tetradecanoyl-sn-glycerol 3-phosphate + Water → Glycerol 3-phosphate + proton + tetradecanoate (n-C14:0)  (cytosol)
   Genes: g.878.peg.1994

87. Lysophospholipase L1 (2-acylglycerophosphotidate, n-C14:1)
   1-tetradec-7-enoyl-sn-glycerol 3-phosphate + Water → Glycerol 3-phosphate + proton + tetradecenoate (n-C14:1)  (cytosol)
   Genes: g.878.peg.1994

88. Lysophospholipase L1 (2-acylglycerophosphotidate, n-C16:0)
   1-hexadecanoyl-sn-glycerol 3-phosphate + Water → Glycerol 3-phosphate + proton + Hexadecanoate (n-C16:0)  (cytosol)
   Genes: g.878.peg.1994

89. Lysophospholipase L1 (2-acylglycerophosphotidate, n-C16:1)
   1-hexadec-9-enoyl-sn-glycerol 3-phosphate + Water → Glycerol 3-phosphate + proton + Hexadecenoate (n-C16:1)  (cytosol)
   Genes: g.878.peg.1994

90. Lysophospholipase L1 (2-acylglycerophosphotidate, n-C18:1)
   1-octadec-11-enoyl-sn-glycerol 3-phosphate + Water → Glycerol 3-phosphate + proton + octadecenoate (n-C18:1)  (cytosol)
   Genes: g.878.peg.1994

91. Lysophospholipase L1 (2-acylglycerophosphoethanolamine, n-C12:0)
   1-Acyl-sn-glycero-3-phosphoethanolamine (n-C12:0) + Water → laurate + sn-Glycero-3-phosphoethanolamine + proton  (cytosol)
   Genes: g.878.peg.1994

92. Glycerophosphodiester phosphodiesterase (Glycerophosphoethanolamine), EC 3.1.4.2, 3.1.4.46
   sn-Glycero-3-phosphoethanolamine + Water → Ethanolamine + Glycerol 3-phosphate + proton  (cytosol)
   Genes: g.878.peg.77 or g.878.peg.384 or g.878.peg.1121 or g.878.peg.2030

93. Lysophospholipase L1 (2-acylglycerophosphoethanolamine, n-C14:0)
   1-Acyl-sn-glycero-3-phosphoethanolamine (n-C14:0) + Water → sn-Glycero-3-phosphoethanolamine + proton + tetradecanoate (n-C14:0)  (cytosol)
   Genes: g.878.peg.1994

94. Lysophospholipase L1 (2-acylglycerophosphoethanolamine, n-C14:1)
   1-Acyl-sn-glycero-3-phosphoethanolamine (n-C14:1) + Water → sn-Glycero-3-phosphoethanolamine + proton + tetradecenoate (n-C14:1)  (cytosol)
   Genes: g.878.peg.1994

95. Lysophospholipase L1 (2-acylglycerophosphoethanolamine, n-C16:0)
   1-Acyl-sn-glycero-3-phosphoethanolamine (n-C16:0) + Water → sn-Glycero-3-phosphoethanolamine + proton + Hexadecanoate (n-C16:0)  (cytosol)
   Genes: g.878.peg.1994

96. Lysophospholipase L1 (2-acylglycerophosphoethanolamine, n-C16:1)
   1-Acyl-sn-glycero-3-phosphoethanolamine (n-C16:1) + Water → sn-Glycero-3-phosphoethanolamine + proton + Hexadecenoate (n-C16:1)  (cytosol)
   Genes: g.878.peg.1994

97. Lysophospholipase L1 (2-acylglycerophosphoethanolamine, n-C18:0)
   1-Acyl-sn-glycero-3-phosphoethanolamine (n-C18:0) + Water → sn-Glycero-3-phosphoethanolamine + proton + octadecanoate (n-C18:0)  (cytosol)
   Genes: g.878.peg.1994

98. Lysophospholipase L1 (2-acylglycerophosphoethanolamine, n-C18:1)
   1-Acyl-sn-glycero-3-phosphoethanolamine (n-C18:1) + Water → sn-Glycero-3-phosphoethanolamine + proton + octadecenoate (n-C18:1)  (cytosol)
   Genes: g.878.peg.1994

99. Lysophospholipase L1 (2-acylglycerophosphoglycerol, n-C12:0)
   1-Acyl-sn-glycero-3-phosphoglycerol (n-C12:0) + Water → laurate + Glycerophosphoglycerol + proton  (cytosol)
   Genes: g.878.peg.1994

100. Glycerophosphodiester phosphodiesterase (Glycerophosphoglycerol), EC 3.1.4.46
   Glycerophosphoglycerol + Water → Glycerol 3-phosphate + Glycerol + proton  (cytosol)
   Genes: g.878.peg.1121 or g.878.peg.2030 or g.878.peg.384 or g.878.peg.77

101. Lysophospholipase L1 (2-acylglycerophosphoglycerol, n-C14:0)
   1-Acyl-sn-glycero-3-phosphoglycerol (n-C14:0) + Water → Glycerophosphoglycerol + proton + tetradecanoate (n-C14:0)  (cytosol)
   Genes: g.878.peg.1994

102. Lysophospholipase L1 (2-acylglycerophosphoglycerol, n-C14:1)
   1-Acyl-sn-glycero-3-phosphoglycerol (n-C14:1) + Water → Glycerophosphoglycerol + proton + tetradecenoate (n-C14:1)  (cytosol)
   Genes: g.878.peg.1994

103. Lysophospholipase L1 (2-acylglycerophosphoglycerol, n-C16:0)
   1-Acyl-sn-glycero-3-phosphoglycerol (n-C16:0) + Water → Glycerophosphoglycerol + proton + Hexadecanoate (n-C16:0)  (cytosol)
   Genes: g.878.peg.1994

104. Lysophospholipase L1 (2-acylglycerophosphoglycerol, n-C16:1)
   1-Acyl-sn-glycero-3-phosphoglycerol (n-C16:1) + Water → Glycerophosphoglycerol + proton + Hexadecenoate (n-C16:1)  (cytosol)
   Genes: g.878.peg.1994

105. Lysophospholipase L1 (2-acylglycerophosphoglycerol, n-C18:0)
   1-Acyl-sn-glycero-3-phosphoglycerol (n-C18:0) + Water → Glycerophosphoglycerol + proton + octadecanoate (n-C18:0)  (cytosol)
   Genes: g.878.peg.1994

106. Lysophospholipase L1 (2-acylglycerophosphoglycerol, n-C18:1)
   1-Acyl-sn-glycero-3-phosphoglycerol (n-C18:1) + Water → Glycerophosphoglycerol + proton + octadecenoate (n-C18:1)  (cytosol)
   Genes: g.878.peg.1994

107. Lysophospholipase L2 (2-acylglycerophosphotidate, n-C12:0), EC 3.1.1.5
   2-dodecanoyl-sn-glycerol 3-phosphate + Water → laurate + Glycerol 3-phosphate + 2 proton  (cytosol)
   Genes: g.878.peg.1994

108. Lysophospholipase L2 (2-acylglycerophosphotidate, n-C14:0), EC 3.1.1.5
   2-tetradecanoyl-sn-glycerol 3-phosphate + Water → Glycerol 3-phosphate + 2 proton + tetradecanoate (n-C14:0)  (cytosol)
   Genes: g.878.peg.1994

109. Lysophospholipase L2 (2-acylglycerophosphotidate, n-C14:1), EC 3.1.1.5
   2-tetradec-7-enoyl-sn-glycerol 3-phosphate + Water → Glycerol 3-phosphate + 2 proton + tetradecenoate (n-C14:1)  (cytosol)
   Genes: g.878.peg.1994

110. Lysophospholipase L2 (2-acylglycerophosphotidate, n-C16:0), EC 3.1.1.5
   2-hexadecanoyl-sn-glycerol 3-phosphate + Water → Glycerol 3-phosphate + 2 proton + Hexadecanoate (n-C16:0)  (cytosol)
   Genes: g.878.peg.1994

111. Lysophospholipase L2 (2-acylglycerophosphotidate, n-C16:1)
   2-hexadec-9-enoyl-sn-glycerol 3-phosphate + Water → Glycerol 3-phosphate + 2 proton + Hexadecenoate (n-C16:1)  (cytosol)
   Genes: g.878.peg.1994

112. Lysophospholipase L2 (2-acylglycerophosphotidate, n-C18:0), EC 3.1.1.5
   2-octadecanoyl-sn-glycerol 3-phosphate + Water → Glycerol 3-phosphate + 2 proton + octadecanoate (n-C18:0)  (cytosol)
   Genes: g.878.peg.1994

113. Lysophospholipase L2 (2-acylglycerophosphotidate, n-C18:1)
   2-octadec-11-enoyl-sn-glycerol 3-phosphate + Water → Glycerol 3-phosphate + 2 proton + octadecenoate (n-C18:1)  (cytosol)
   Genes: g.878.peg.1994

114. Lysophospholipase L2 (2-acylglycerophosphoethanolamine, n-C12:0)
   2-Acyl-sn-glycero-3-phosphoethanolamine (n-C12:0) + Water → laurate + sn-Glycero-3-phosphoethanolamine + proton  (cytosol)
   Genes: g.878.peg.1994

115. Lysophospholipase L2 (2-acylglycerophosphoethanolamine, n-C14:0)
   2-Acyl-sn-glycero-3-phosphoethanolamine (n-C14:0) + Water → sn-Glycero-3-phosphoethanolamine + proton + tetradecanoate (n-C14:0)  (cytosol)
   Genes: g.878.peg.1994

116. Lysophospholipase L2 (2-acylglycerophosphoethanolamine, n-C14:1)
   2-Acyl-sn-glycero-3-phosphoethanolamine (n-C14:1) + Water → sn-Glycero-3-phosphoethanolamine + proton + tetradecenoate (n-C14:1)  (cytosol)
   Genes: g.878.peg.1994

117. Lysophospholipase L2 (2-acylglycerophosphoethanolamine, n-C16:0), EC 3.1.1.5
   2-Acyl-sn-glycero-3-phosphoethanolamine (n-C16:0) + Water → sn-Glycero-3-phosphoethanolamine + proton + Hexadecanoate (n-C16:0)  (cytosol)
   Genes: g.878.peg.1994

118. Lysophospholipase L2 (2-acylglycerophosphoethanolamine, n-C16:1)
   2-Acyl-sn-glycero-3-phosphoethanolamine (n-C16:1) + Water → sn-Glycero-3-phosphoethanolamine + proton + Hexadecenoate (n-C16:1)  (cytosol)
   Genes: g.878.peg.1994

119. Lysophospholipase L2 (2-acylglycerophosphoethanolamine, n-C18:0), EC 3.1.1.5
   2-Acyl-sn-glycero-3-phosphoethanolamine (n-C18:0) + Water → sn-Glycero-3-phosphoethanolamine + proton + octadecanoate (n-C18:0)  (cytosol)
   Genes: g.878.peg.1994

120. Lysophospholipase L2 (2-acylglycerophosphoethanolamine, n-C18:1)
   2-Acyl-sn-glycero-3-phosphoethanolamine (n-C18:1) + Water → sn-Glycero-3-phosphoethanolamine + proton + octadecenoate (n-C18:1)  (cytosol)
   Genes: g.878.peg.1994

121. Lysophospholipase L2 (2-acylglycerophosphoglycerol, n-C12:0)
   2-Acyl-sn-glycero-3-phosphoglycerol (n-C12:0) + Water → laurate + Glycerophosphoglycerol + proton  (cytosol)
   Genes: g.878.peg.1994

122. Lysophospholipase L2 (2-acylglycerophosphoglycerol, n-C14:0)
   2-Acyl-sn-glycero-3-phosphoglycerol (n-C14:0) + Water → Glycerophosphoglycerol + proton + tetradecanoate (n-C14:0)  (cytosol)
   Genes: g.878.peg.1994

123. Lysophospholipase L2 (2-acylglycerophosphoglycerol, n-C14:1)
   2-Acyl-sn-glycero-3-phosphoglycerol (n-C14:1) + Water → Glycerophosphoglycerol + proton + tetradecenoate (n-C14:1)  (cytosol)
   Genes: g.878.peg.1994

124. Lysophospholipase L2 (2-acylglycerophosphoglycerol, n-C16:0)
   2-Acyl-sn-glycero-3-phosphoglycerol (n-C16:0) + Water → Glycerophosphoglycerol + proton + Hexadecanoate (n-C16:0)  (cytosol)
   Genes: g.878.peg.1994

125. Lysophospholipase L2 (2-acylglycerophosphoglycerol, n-C16:1)
   2-Acyl-sn-glycero-3-phosphoglycerol (n-C16:1) + Water → Glycerophosphoglycerol + proton + Hexadecenoate (n-C16:1)  (cytosol)
   Genes: g.878.peg.1994

126. Lysophospholipase L2 (2-acylglycerophosphoglycerol, n-C18:0)
   2-Acyl-sn-glycero-3-phosphoglycerol (n-C18:0) + Water → Glycerophosphoglycerol + proton + octadecanoate (n-C18:0)  (cytosol)
   Genes: g.878.peg.1994

127. Lysophospholipase L2 (2-acylglycerophosphoglycerol, n-C18:1)
   2-Acyl-sn-glycero-3-phosphoglycerol (n-C18:1) + Water → Glycerophosphoglycerol + proton + octadecenoate (n-C18:1)  (cytosol)
   Genes: g.878.peg.1994

128. Phosphoethanolamine Cytidyltransferase, EC 2.7.7.14
   CTP + O-phosphonatoethanaminium(1-) + proton → CDP-ethanolamine(1-) + Diphosphate  (cytosol)
   Genes: g.878.peg.1659

Subsystem: Glycerophospholipid metabolism